One subsystem of AGORA 1.03 Brevundimonas bacteroides DSM 4726, a genome-scale metabolic model of Brevundimonas bacteroides DSM 4726: 10 reactions and 7 genes.

1. Lysine biosynthesis AAA pathway 2/AcetylCoA to Lysine
   N2-Acetyl-L-aminoadipyl-delta-phosphate + NADPH -> N2-Acetyl-L-aminoadipate semialdehyde + NADP+ + phosphate  (cytosol)
   Genes: g.240103.CDS.669

2. N-acetyl-L,L-diaminopimelate deacetylase, EC 3.5.1.47
   H2O + N6-Acetyl-LL-2,6-diaminoheptanedioate <-> LL-2,6-Diaminoheptanedioate + acetate  (cytosol)
   Genes: g.240103.CDS.2054

3. L,L-diaminopimelate aminotransferase
   LL-2,6-Diaminoheptanedioate + 2-Oxoglutarate <-> L-glutamate(1-) + H2O + H+ + 2,3,4,5-Tetrahydrodipicolinate  (cytosol)

4. Dihydrodipicolinate reductase (NADPH), reversible
   2,3-Dihydrodipicolinate + H+ + NADPH <-> NADP+ + 2,3,4,5-Tetrahydrodipicolinate  (cytosol)

5. tetrahydrodipicolinate succinylase, EC 2.3.1.117
   H2O + Succinyl-CoA + 2,3,4,5-Tetrahydrodipicolinate -> CoA + N-Succinyl-2-L-amino-6-oxoheptanedioate  (cytosol)
   Genes: g.240103.CDS.678 or g.240103.CDS.678

6. diaminopimelate epimerase, EC 5.1.1.7
   LL-2,6-Diaminoheptanedioate <-> meso-2,6-Diaminoheptanedioate  (cytosol)
   Genes: g.240103.CDS.428

7. diaminopimelate decarboxylase, EC 4.1.1.20
   meso-2,6-Diaminoheptanedioate + H+ -> CO2 + L-lysinium(1+)  (cytosol)
   Genes: g.240103.CDS.1259

8. lysine decarboxylase, EC 4.1.1.18
   H+ + L-lysinium(1+) -> 1,5-Diaminopentane + CO2  (cytosol)
   Genes: g.240103.CDS.30

9. L-2-Amino-6-oxopimelate conversion to 2,3,4,5-Tetrahydrodipicolinate (spontaneous)
   L-2-Amino-6-oxopimelate -> H2O + H+ + 2,3,4,5-Tetrahydrodipicolinate  (cytosol)
   Genes: unknown gene

10. succinyl-diaminopimelate desuccinylase, EC 3.5.1.18
   H2O + N-Succinyl-LL-2,6-diaminoheptanedioate -> LL-2,6-Diaminoheptanedioate + Succinate  (cytosol)
   Genes: g.240103.CDS.2521

Subsystem: Lysine metabolism